SRR9275175.asm1 (Gibbons-Lab/2021_microbiome_course_data): Nucleotides
Organism: an organism or community that the file does not name
7 reactions and 6 genes.
The model file names no subsystems; reactions are grouped by the subsystem or pathway that their identifiers have in BiGG, VMH, KEGG or MetaCyc, so a group may be only a fragment of its pathway.

1. Adenylate kinase (d form) (ADKd)
   DAMP + DATP <=> 2 DADP  (cytosol)
   Genes: k141_31_132

2. 3'-Phospho-5'-adenylyl sulfate 3'-phosphohydrolase (BPNT2), EC 3.1.3.7
   H2O + 3'-Phosphoadenylyl sulfate => Adenosine 5'-phosphosulfate + Phosphate  (cytosol)
   Genes: k141_145_8

3. Adenylate kinase (CPK1)
   CMP + CTP <=> 2 CDP  (cytosol)
   Genes: k141_31_132

4. Adenylate kinase (CYTK2_1)
   CTP + DCMP <=> CDP + DCDP  (cytosol)
   Genes: k141_31_132

5. Nucleoside-diphosphatase (dUDP) (NDP8), EC 3.6.1.23
   DUDP + H2O => DUMP + H+ + Phosphate  (cytosol)
   Genes: k141_34_169

6. Nucleoside-diphosphate kinase (ATP dIDP) (NDPK10), EC 2.7.4.6
   ATP + DIDP; 2'-deoxyinosine-5'-diphosphate(3-) <=> ADP + DITP(4-)  (cytosol)
   Genes: k141_31_132

7. Sulfate adenylyltransferase (SADT), EC 2.7.7.4
   ATP + H+ + Sulfate => Adenosine 5'-phosphosulfate + Diphosphate  (cytosol)
   Genes: k141_145_6 or (k141_145_4 and k141_145_5)

Genes: k141_31_132, k141_145_8, k141_34_169, k141_145_6, k141_145_4, k141_145_5